Cardiolipin Biosynthesis CL(16:0/20:4(5Z,8Z,11Z,14Z)/18:1(11Z)/16:0) (SMP0027314, PW028191)

Organism: Homo sapiens
Category: Metabolite Pathway / Metabolic

Summary:
Cardiolipin (CL) is an important component of the inner mitochondrial membrane where it constitutes about 20% of the total lipid composition. It is essential for the optimal function of numerous enzymes that are involved in mitochondrial energy metabolism. (Wikipedia) Cardiolipin biosynthesis occurs mainly in the mitochondria, but there also exists an alternative synthesis route for CDP-diacylglycerol that takes place in the endoplasmic reticulum. This second route may supplement this pathway. All membrane-localized enzymes are coloured dark green in the image. First, dihydroxyacetone phosphate (or glycerone phosphate) from glycolysis is used by the cytosolic enzyme glycerol-3-phosphate dehydrogenase [NAD(+)] to synthesize sn-glycerol 3-phosphate. Second, the mitochondrial outer membrane enzyme glycerol-3-phosphate acyltransferase esterifies an acyl-group to the sn-1 position of sn-glycerol 3-phosphate to form 1-acyl-sn-glycerol 3-phosphate (lysophosphatidic acid or LPA). Third, the enzyme 1-acyl-sn-glycerol-3-phosphate acyltransferase converts LPA into phosphatidic acid (PA or 1,2-diacyl-sn-glycerol 3-phosphate) by esterifying an acyl-group to the sn-2 position of the glycerol backbone. PA is then transferred to the inner mitochondrial membrane to continue cardiolipin synthesis. Fourth, magnesium-dependent phosphatidate cytidylyltransferase catalyzes the conversion of PA into CDP-diacylglycerol. Fifth, CDP-diacylglycerol--glycerol-3-phosphate 3-phosphatidyltransferase synthesizes phosphatidylglycerophosphate (PGP). Sixth, phosphatidylglycerophosphatase and protein-tyrosine phosphatase dephosphorylates PGP to form phosphatidylglycerol (PG). Last, cardiolipin synthase catalyzes the synthesis of cardiolipin by transferring a phosphatidyl group from a second CDP-diacylglycerol to PG. It requires a divalent metal cation cofactor.

Reactions and transport:
1. NADH + Dihydroxyacetone phosphate + Hydrogen Ion => NAD + Glycerol 3-phosphate; catalyst: Glycerol-3-phosphate dehydrogenase [NAD(+)], cytoplasmic (GPD1)
2. Palmityl-CoA + Glycerol 3-phosphate => Coenzyme A + LPA(16:0/0:0); catalyst: Glycerol-3-phosphate acyltransferase 1, mitochondrial (GPAM)
3. Arachidonyl-CoA + LPA(16:0/0:0) => Coenzyme A + PA(16:0/20:4(5Z,8Z,11Z,14Z)); catalyst: 1-acyl-sn-glycerol-3-phosphate acyltransferase epsilon (AGPAT5)
4. Cytidine triphosphate + PA(16:0/20:4(5Z,8Z,11Z,14Z)) => CDP-DG(16:0/20:4(5Z,8Z,11Z,14Z)) + Pyrophosphate; catalyst: Phosphatidate cytidylyltransferase 2 (CDS2); EC 2.7.7.41
5. CDP-DG(16:0/20:4(5Z,8Z,11Z,14Z)) + Glycerol 3-phosphate => Cytidine monophosphate + PGP(16:0/20:4(5Z,8Z,11Z,14Z)); catalyst: CDP-diacylglycerol--glycerol-3-phosphate 3-phosphatidyltransferase, mitochondrial (PGS1); EC 2.7.8.5
6. Water + PGP(16:0/20:4(5Z,8Z,11Z,14Z)) => PG(16:0/20:4(5Z,8Z,11Z,14Z)) + Phosphate; catalyst: Phosphatidylglycerophosphatase and protein-tyrosine phosphatase 1 (PTPMT1)
7. PG(16:0/20:4(5Z,8Z,11Z,14Z)) + CDP-DG(18:1(11Z)/16:0) => Cytidine monophosphate + CL(16:0/20:4(5Z,8Z,11Z,14Z)/18:1(11Z)/16:0); catalyst: Cardiolipin synthase (CRLS1)

Linked pathways:
Glycolysis via Dihydroxyacetone phosphate

Proteins:
Phosphatidate cytidylyltransferase 2 (CDS2, O95674); Cardiolipin synthase (CRLS1, Q9UJA2); CDP-diacylglycerol--glycerol-3-phosphate 3-phosphatidyltransferase, mitochondrial (PGS1, Q32NB8); Glycerol-3-phosphate acyltransferase 1, mitochondrial (GPAM, Q9HCL2); Glycerol-3-phosphate dehydrogenase [NAD(+)], cytoplasmic (GPD1, P21695); Phosphatidylglycerophosphatase and protein-tyrosine phosphatase 1 (PTPMT1, Q8WUK0); 1-acyl-sn-glycerol-3-phosphate acyltransferase epsilon (AGPAT5, Q9NUQ2)

Metabolites:
Arachidonyl-CoA; CDP-DG(16:0/20:4(5Z,8Z,11Z,14Z)); CDP-DG(18:1(11Z)/16:0); CL(16:0/20:4(5Z,8Z,11Z,14Z)/18:1(11Z)/16:0); Coenzyme A; Cytidine monophosphate; Cytidine triphosphate; Dihydroxyacetone phosphate; Glycerol 3-phosphate; Hydrogen Ion; LPA(16:0/0:0); NAD; NADH; PA(16:0/20:4(5Z,8Z,11Z,14Z)); PG(16:0/20:4(5Z,8Z,11Z,14Z)); PGP(16:0/20:4(5Z,8Z,11Z,14Z)); Palmityl-CoA; Phosphate; Pyrophosphate; Water

References:
PMID 16678169, PMID 21173190, PMID 22409430, PMID 18238778, PMID 16460752, PMID 24549054, PMID 7772607, PMID 14702039, PMID 17974005